Lactobacillus sp. HMSC056D05 (Tjmoutinho/Lactobacillus): Lysine biosynthesis
Organism: Lactobacillus sp. HMSC056D05
8 reactions and 6 genes.
The model file names no subsystems; reactions are grouped by the subsystem or pathway that their identifiers have in BiGG, VMH, KEGG or MetaCyc, so a group may be only a fragment of its pathway.

1. Acetyl-L,L-diaminopimelate aminotransferase (rxn03086_c), EC 2.6.1.-
   2-Oxoglutarate + N-acetyl-LL-2,6-diaminopimelate <-> L-Glutamate + L-2-Acetamido-6-oxopimelate  (cytosol)
   Genes: 1739473_._3_._peg_._7 or 1739473_._3_._peg_._924

2. Acetyl-CoA:L-2,3,4,5-tetrahydrodipicolinate N2-acetyltransferase (rxn03030_c), EC 2.3.1.89
   H2O + Acetyl-CoA + tetrahydrodipicolinate <-> CoA + L-2-Acetamido-6-oxopimelate  (cytosol)
   Genes: 1739473_._3_._peg_._2814

3. N6-Acetyl-LL-2,6-diaminoheptanedioate amidohydrolase (rxn01972_c), EC 3.5.1.47
   H2O + N-acetyl-LL-2,6-diaminopimelate <-> Acetate + LL-2,6-Diaminopimelate  (cytosol)
   Genes: 1739473_._3_._peg_._2813

4. LL-2,6-Diaminoheptanedioate 2-epimerase (rxn01974_c), EC 5.1.1.7
   LL-2,6-Diaminopimelate <-> meso-2,6-Diaminopimelate  (cytosol)
   Genes: 1739473_._3_._peg_._2819

5. meso-2,6-diaminoheptanedioate carboxy-lyase (L-lysine-forming) (rxn00313_c), EC 4.1.1.20
   H+ + meso-2,6-Diaminopimelate <-> CO2 + L-Lysine  (cytosol)
   Genes: 1739473_._3_._peg_._2815

6. UDP-N-acetylmuramoyl-L-alanyl-D-glutamate:(L)-meso-2,6-diaminoheptanedioate gamma-ligase (ADP-forming) (rxn02011_c), EC 6.3.2.13
   ATP + meso-2,6-Diaminopimelate + UDP-N-acetylmuramoyl-L-alanyl-D-glutamate -> ADP + Phosphate + H+ + UDP-N-acetylmuramoyl-L-alanyl-D-gamma-glutamyl-meso-2-6-diaminopimelate  (cytosol)

7. UDP-N-acetylmuramoyl-L-alanyl-D-glutamyl-meso-2,6-diaminoheptanedioate:D-alanyl-D-alanine ligase(ADP-forming) (rxn03164_c), EC 6.3.2.10, 6.3.2.15
   ATP + Ala-Ala + UDP-N-acetylmuramoyl-L-alanyl-D-gamma-glutamyl-meso-2-6-diaminopimelate -> ADP + Phosphate + H+ + UDP-N-acetylmuramoyl-L-alanyl-D-glutamyl-6-carboxy-L-lysyl-D-alanyl- D-alanine  (cytosol)

8. rxn03012 (rxn03012_c), EC 3.5.99.-
   L-2-Amino-6-oxopimelate -> H2O + H+ + tetrahydrodipicolinate  (cytosol)